One subsystem of AGORA2 Staphylococcus aureus M1044, a genome-scale metabolic model of Staphylococcus aureus M1044, version 2.01: 4 reactions and 3 genes.

reaction | equation | compartment | EC | gene rule | PMID
Aminobutyraldehyde Dehydrogenase | 4-Aminobutanal + Water + Nicotinamide adenine dinucleotide → 4-Aminobutanoate + 2 proton + Nicotinamide adenine dinucleotide - reduced | cytosol | 1.2.1.-, 1.2.1.19, 1.2.1.3 | WUU_RS05320 or WUU_RS17260 | -
4-Aminobutyraldehyde:nad[c]+ oxidoreductase | 4-Aminobutanal + Water + Nicotinamide adenine dinucleotide phosphate ⇌ 4-Aminobutanoate + 2 proton + Nicotinamide adenine dinucleotide phosphate - reduced | cytosol | 1.2.1.3 | WUU_RS05320 or WUU_RS17260 | -
Aspartate 1-Decarboxylase | L-aspartate + proton → beta-alanine + Carbon dioxide | cytosol | 4.1.1.11, 4.1.1.15 | 1169260.3.2472.peg | -
Beta-Aminopropion Aldehyde:NAD+ Oxidoreductase | beta-Aminopropion aldehyde + Water + Nicotinamide adenine dinucleotide → beta-alanine + 2 proton + Nicotinamide adenine dinucleotide - reduced | cytosol | - | WUU_RS05320 or WUU_RS17260 | -

Subsystem: Beta-alanine metabolism